# Bacterial secretion system - Bifidobacterium bifidum BGN4
KEGG pathway bbf03070
Organism: Bifidobacterium bifidum BGN4 (Prokaryotes > Bacteria > Actinomycetota > Bifidobacterium)
Derived from the reference map by orthology, which does not show that the pathway is active here.
Class: Environmental Information Processing > Membrane transport

[Genes]
* secA (BBB_1246): pre protein translocase, SecA subunit [K03070; EC 7.4.2.8]
* secE (BBB_0240): preprotein translocase subunit SecE [K03073]
* secG (BBB_0961): preprotein translocase subunit SecG [K03075]
* secY (BBB_1520): preprotein translocase subunit SecY [K03076]
* ffh (BBB_0315): signal recognition particle protein [K03106; EC 3.6.5.4]
* ftsY (BBB_1692): fused signal recognition particle receptor [K03110]
* yajC (BBB_0937): preprotein translocase subunit YajC [K03210]
* oxaA (BBB_1839): YidC/Oxa1 family membrane protein insertase [K03217]
